Pathway: Vibrio cholerae infection - Shewanella baltica OS223
KEGG pathway sbp05110
Organism: Shewanella baltica OS223 (Prokaryotes > Bacteria > other Gammaproteobacteria > Shewanella)
Projected from a reference pathway through KEGG orthologs, so not all of it need apply to this organism.
Class: Human Diseases > Infectious disease: bacterial

Cholera toxin (CTX) is one of the main virulence factors of Vibrio cholerae. Once secreted, CTX B-chain (CTXB) binds to ganglioside GM1 on the surface of the host's cells. After binding takes place, the entire CTX complex is carried from plasma membrane (PM) to endoplasmic reticulum (ER). In the ER, the A-chain (CTXA) is recognized by protein disulfide isomerase (PDI), unfolded, and delivered to the membrane where the membrane-associated ER-oxidase, Ero1, oxidizes PDI to release the CTXA into the protein-conducting channel, Sec61. CTXA is then retro-translocated to the cytosol and induces water and electrolyte secretion by increasing cAMP levels via adenylate cyclase (AC) to exert toxicity. Other than CTX, Vibrio cholerae generates several toxins that are perilous to eukaryotic cells. Zonula occludens toxin (ZOT) causes tight junction disruption through protein kinase C-dependent actin polymerization. RTX toxin (RtxA) causes actin depolymerization by covalently cross-linking actin monomers into dimers, trimers, and higher multimers. Vibrio cholerae cytolysin (VCC) is an important pore-forming toxin. The assembly of VCC anion channels in cells cause vacuolization and lysis.

[Genes]
* Sbal223_0465: peptidase M4 thermolysin [K08604; EC 3.4.24.25]
